BiGGr 562_63863: Transport, Outer Membrane
Organism: Escherichia coli (genome 562.63863)
39 reactions and 21 genes.
The model file names no subsystems; reactions are grouped by the subsystem or pathway that their identifiers have in BiGG, VMH, KEGG or MetaCyc, so a group may be only a fragment of its pathway.

1. Guanine transport via diffusion (extracellular to periplasm)
   guanine [extracellular space] <-> guanine [periplasm]
   Genes: AMNPINJH_03568

2. inosine transport via diffusion (extracellular to periplasm)
   inosine [extracellular space] <-> inosine [periplasm]
   Genes: AMNPINJH_03568

3. maltoseMaltotriose transport via diffusion (extracellular to periplasm) irreversible
   maltose [extracellular space] -> maltose [periplasm]
   Genes: AMNPINJH_04328

4. deoxyuridine transport via diffusion (extracellular to periplasm)
   2'-deoxyuridine [extracellular space] <-> 2'-deoxyuridine [periplasm]
   Genes: AMNPINJH_03568

5. aerobactin secretion (to extracellular)
   aerobactinate(3-) [periplasm] + hydron [periplasm] -> aerobactinate(3-) [extracellular space] + hydron [cytosol]

6. uridine transport via diffusion (extracellular to periplasm)
   uridine [extracellular space] <-> uridine [periplasm]
   Genes: AMNPINJH_03568

7. protoheme transport irreversible out via diffusion (periplasm to extracellular)
   ferroheme b(2-) [periplasm] -> ferroheme b(2-) [extracellular space]

8. Fatty acid (dodecanoate) transport via facilitated irreversible diffusion (extracellular to periplasm)
   dodecanoate [extracellular space] -> dodecanoate [periplasm]
   Genes: AMNPINJH_01465

9. Tetradecanoate transport via facilitated irreversible diffusion (extracellular to periplasm)
   tetradecanoate [extracellular space] -> tetradecanoate [periplasm]
   Genes: AMNPINJH_01465

10. Hexadecanoate transport via facilitated irreversible diffusion (extracellular to periplasm)
   hexadecanoate [extracellular space] -> hexadecanoate [periplasm]
   Genes: AMNPINJH_01465

11. Octadecanoate transport via facilitated irreversible diffusion (extracellular to periplasm)
   octadecanoate [extracellular space] -> octadecanoate [periplasm]
   Genes: AMNPINJH_01465

12. Octadecenoate (n-C18:1) transport via facilitated irreversible diffusion (extracellular to periplasm)
   oleate [extracellular space] -> oleate [periplasm]
   Genes: AMNPINJH_01465

13. adenosine transport via diffusion (extracellular to periplasm)
   adenosine [extracellular space] <-> adenosine [periplasm]
   Genes: AMNPINJH_03568

14. deoxyadenosine transport via diffusion (extracellular to periplasm)
   2'-deoxyadenosine [extracellular space] <-> 2'-deoxyadenosine [periplasm]
   Genes: AMNPINJH_03568

15. deoxycytidine transport via diffusion (extracellular to periplasm)
   2'-deoxycytidine [extracellular space] <-> 2'-deoxycytidine [periplasm]
   Genes: AMNPINJH_03568

16. N-acetylneuraminate transport via diffusion (extracellular to periplasm)
   N-acetyl-beta-neuraminate [extracellular space] <-> N-acetyl-beta-neuraminate [periplasm]
   Genes: AMNPINJH_04047 or AMNPINJH_02967 or AMNPINJH_01599

17. copper transport out via proton antiport
   copper(1+) [cytosol] + hydron [extracellular space] -> copper(1+) [extracellular space] + hydron [cytosol]
   Genes: AMNPINJH_03434 and AMNPINJH_03431 and AMNPINJH_03433 and AMNPINJH_03430

18. Tetradecenoate transport via facilitated irreversible diffusion (extracellular to periplasm)
   myristoleate [extracellular space] -> myristoleate [periplasm]
   Genes: AMNPINJH_01465

19. Hexadecenoate transport via facilitated irreversible diffusion (extracellular to periplasm)
   palmitoleate [extracellular space] -> palmitoleate [periplasm]
   Genes: AMNPINJH_01465

20. myo-inositol phosphate transport via diffusion (extracellular to periplasm)
   myo-inositol hexakisphosphate(12-) [extracellular space] -> myo-inositol hexakisphosphate(12-) [periplasm]

21. Chloramphenicol transport via TolC system
   chloramphenicol [periplasm] + hydron [periplasm] -> chloramphenicol [extracellular space] + hydron [cytosol]
   Genes: (AMNPINJH_03515 and AMNPINJH_00781 and AMNPINJH_01356) or (AMNPINJH_03515 and AMNPINJH_00781 and AMNPINJH_03516)

22. Minocycline transport via TolC system
   hydron [periplasm] + minocycline zwitterion [periplasm] -> hydron [cytosol] + minocycline zwitterion [extracellular space]
   Genes: (AMNPINJH_03515 and AMNPINJH_00781 and AMNPINJH_01356) or (AMNPINJH_03515 and AMNPINJH_00781 and AMNPINJH_03516)

23. Doxorubicin transport via TolC system
   doxorubicin [periplasm] + hydron [periplasm] -> doxorubicin [extracellular space] + hydron [cytosol]
   Genes: (AMNPINJH_03515 and AMNPINJH_00781 and AMNPINJH_03516) or (AMNPINJH_03515 and AMNPINJH_00781 and AMNPINJH_01356)

24. Tetracycline transport via TolC system
   hydron [periplasm] + tetracycline zwitterion [periplasm] -> hydron [cytosol] + tetracycline zwitterion [extracellular space]
   Genes: (AMNPINJH_03515 and AMNPINJH_00781 and AMNPINJH_01356) or (AMNPINJH_03515 and AMNPINJH_00781 and AMNPINJH_03516)

25. Methane Transport(extracellular via diffusion)
   methane [extracellular space] <-> methane [periplasm]

26. 2-Deoxy-D-glucose transport via diffusion (extracellular)
   2-deoxy-D-glucopyranose [extracellular space] <-> 2-deoxy-D-glucopyranose [periplasm]
   Genes: AMNPINJH_02511 or AMNPINJH_03691 or AMNPINJH_01599 or AMNPINJH_02967

27. Cob(1)alamin transport via ton system (extermal)
   cob(I)alamin(1-) [extracellular space] + hydron [periplasm] -> cob(I)alamin(1-) [periplasm] + hydron [cytosol]
   Genes: AMNPINJH_02655 and AMNPINJH_00808 and AMNPINJH_00807 and AMNPINJH_04407

28. Cobinamide transport via ton system (extermal)
   cobinamide [extracellular space] + hydron [periplasm] -> cobinamide [periplasm] + hydron [cytosol]
   Genes: AMNPINJH_02655 and AMNPINJH_00808 and AMNPINJH_00807 and AMNPINJH_04407

29. Ai2 transport, outer membrane
   (2R,4S)-2-methyltetrahydrofuran-2,3,3,4-tetrol [extracellular space] <-> (2R,4S)-2-methyltetrahydrofuran-2,3,3,4-tetrol [periplasm]
   Genes: AMNPINJH_01599 or AMNPINJH_02967 or AMNPINJH_03691 or AMNPINJH_02511

30. cesium transport via diffusion
   caesium(1+) [extracellular space] <-> caesium(1+) [periplasm]
   Genes: AMNPINJH_02967 or AMNPINJH_01599 or AMNPINJH_03691 or AMNPINJH_02511

31. Adenosylcobalimin transport via ton system (extermal)
   cobamamide [extracellular space] + hydron [periplasm] -> cobamamide [periplasm] + hydron [cytosol]
   Genes: AMNPINJH_02655 and AMNPINJH_00808 and AMNPINJH_00807 and AMNPINJH_04407

32. methylphosphonic acid transport via diffusion (extracellular to periplasm)
   methylphosphonate(1-) [extracellular space] <-> methylphosphonate(1-) [periplasm]
   Genes: AMNPINJH_02967 or AMNPINJH_03691 or AMNPINJH_01599 or AMNPINJH_02511

33. p-aminobenzoyl glutamate transport via diffusion (extracellular to periplasm)
   N-(4-aminobenzoyl)-L-glutamate [extracellular space] <-> N-(4-aminobenzoyl)-L-glutamate [periplasm]
   Genes: AMNPINJH_03691 or AMNPINJH_02511 or AMNPINJH_01599 or AMNPINJH_02967

34. 2,3-dihydroxypropane 1-sulfonate transport via diffusion
   3-sulfopropanediol(1-) [extracellular space] <-> 3-sulfopropanediol(1-) [periplasm]
   Genes: GAP

35. sulphoquinovose transport via diffusion
   6-sulfo-alpha-D-quinovose(1-) [extracellular space] <-> 6-sulfo-alpha-D-quinovose(1-) [periplasm]
   Genes: GAP

36. Novobiocin transport via TolC system
   hydron [periplasm] + novobiocin [periplasm] -> hydron [cytosol] + novobiocin [extracellular space]
   Genes: (AMNPINJH_03515 and AMNPINJH_00781 and AMNPINJH_01356) or (AMNPINJH_03515 and AMNPINJH_00781 and AMNPINJH_03516)

37. Novobiocin transport via diffusion (extracellular to periplasm)
   novobiocin [extracellular space] <-> novobiocin [periplasm]
   Genes: none (spontaneous)

38. Rifampin transport via TolC system
   hydron [periplasm] + rifampicin [periplasm] -> hydron [cytosol] + rifampicin [extracellular space]
   Genes: (AMNPINJH_03515 and AMNPINJH_00781 and AMNPINJH_03516) or (AMNPINJH_03515 and AMNPINJH_00781 and AMNPINJH_01356)

39. Rifampin transport via diffusion (extracellular to periplasm)
   rifampicin [extracellular space] <-> rifampicin [periplasm]
   Genes: none (spontaneous)